AAA027M14Balanced (celawson87/reverseEcology): Proteorhodopsin|Carotenoids
Organism: an organism or community that the file does not name
3 reactions and 1 gene.

- 2 Geranylgeranyl diphosphate -> PPi + Prephytoene diphosphate in the cytoplasm. Geranylgeranyl-diphosphate:geranylgeranyl-diphosphate (EC 2.5.1.32), encoded by kb|g.236162.CDS.487.
- Prephytoene diphosphate -> Phytoene + PPi in the cytoplasm. prephytoene diphosphate:geranylgeranyl-diphosphate (EC 2.5.1.32), encoded by kb|g.236162.CDS.487.
- Prephytoene diphosphate -> PPi + 15-cis-Phytoene in the cytoplasm. prephytoene diphosphate:geranylgeranyl-diphosphate (EC 2.5.1.32), encoded by kb|g.236162.CDS.487.